Tryptophan metabolism in Carnobacterium maltaromaticum
Subsystem of Carnobacterium_maltaromaticum_A40_bc84_testmultiplegenomes (TheMEMOLab/SalmonMicrobialGenomeAtlas_SMGA), a genome-scale metabolic model of Carnobacterium maltaromaticum. It holds 9 reactions and 12 genes.

- 2 Acetyl-CoA <=> Acetoacetyl-CoA + CoA in the cytosol. Acetyl Coenzyme A C-Acetyltransferase (EC 2.3.1.9), encoded by Carnobacterium_maltaromaticum_A40_bc84__testmultiplegenomes.RAST.CDS.3642 or Carnobacterium_maltaromaticum_A40_bc84__testmultiplegenomes.RAST.CDS.3642.
- chorismate + L-glutamine => anthranilate + L-glutamate + H+ + Pyruvate in the cytosol. anthranilate synthase (EC 4.1.3.27), encoded by (Carnobacterium_maltaromaticum_A40_bc84__testmultiplegenomes.RAST.CDS.1924 or Carnobacterium_maltaromaticum_A40_bc84__testmultiplegenomes.RAST.CDS.1923) and (Carnobacterium_maltaromaticum_A40_bc84__testmultiplegenomes.RAST.CDS.1925 or Carnobacterium_maltaromaticum_A40_bc84__testmultiplegenomes.RAST.CDS.1926).
- anthranilate + 5-Phospho-alpha-D-ribose 1-diphosphate => Diphosphate + N-(5-Phospho-D-ribosyl)anthranilate in the cytosol. anthranilate phosphoribosyltransferase (EC 2.4.2.18), encoded by Carnobacterium_maltaromaticum_A40_bc84__testmultiplegenomes.RAST.CDS.1921 or Carnobacterium_maltaromaticum_A40_bc84__testmultiplegenomes.RAST.CDS.1922.
- N-(5-Phospho-D-ribosyl)anthranilate <=> 1-(2-Carboxyphenylamino)-1-deoxy-D-ribulose 5-phosphate in the cytosol. phosphoribosylanthranilate isomerase (EC 5.3.1.24), encoded by Carnobacterium_maltaromaticum_A40_bc84__testmultiplegenomes.RAST.CDS.1919.
- 1-(2-Carboxyphenylamino)-1-deoxy-D-ribulose 5-phosphate + H+ => C-(3-Indolyl)-glycerol 3-phosphate + CO2 + H2O in the cytosol. indole-3-glycerol-phosphate synthase (EC 4.1.1.48), encoded by Carnobacterium_maltaromaticum_A40_bc84__testmultiplegenomes.RAST.CDS.1920.
- C-(3-Indolyl)-glycerol 3-phosphate + L-serine => Glyceraldehyde 3-phosphate + H2O + L-tryptophan in the cytosol. tryptophan synthase (indoleglycerol phosphate) (EC 4.2.1.20), encoded by (Carnobacterium_maltaromaticum_A40_bc84__testmultiplegenomes.RAST.CDS.1918 or Carnobacterium_maltaromaticum_A40_bc84__testmultiplegenomes.RAST.CDS.1917) and Carnobacterium_maltaromaticum_A40_bc84__testmultiplegenomes.RAST.CDS.1916.
- C-(3-Indolyl)-glycerol 3-phosphate <=> Glyceraldehyde 3-phosphate + Indole in the cytosol. (1S,2R)-1-C-(indol-3-yl)glycerol 3-phosphate, encoded by (Carnobacterium_maltaromaticum_A40_bc84__testmultiplegenomes.RAST.CDS.1918 or Carnobacterium_maltaromaticum_A40_bc84__testmultiplegenomes.RAST.CDS.1917) and Carnobacterium_maltaromaticum_A40_bc84__testmultiplegenomes.RAST.CDS.1916.
- Indole + L-serine => H2O + L-tryptophan in the cytosol. tryptophan synthase (indole) (EC 4.2.1.122, 4.2.1.20), encoded by (Carnobacterium_maltaromaticum_A40_bc84__testmultiplegenomes.RAST.CDS.1918 or Carnobacterium_maltaromaticum_A40_bc84__testmultiplegenomes.RAST.CDS.1917) and Carnobacterium_maltaromaticum_A40_bc84__testmultiplegenomes.RAST.CDS.1916.
- chorismate + Ammonium => anthranilate + H2O + H+ + Pyruvate in the cytosol. anthranilate synthase 2 (EC 4.1.3.27), encoded by (Carnobacterium_maltaromaticum_A40_bc84__testmultiplegenomes.RAST.CDS.1926 or Carnobacterium_maltaromaticum_A40_bc84__testmultiplegenomes.RAST.CDS.1925) and (Carnobacterium_maltaromaticum_A40_bc84__testmultiplegenomes.RAST.CDS.1923 or Carnobacterium_maltaromaticum_A40_bc84__testmultiplegenomes.RAST.CDS.1924).